pentachlorophenol degradation in Nostoc punctiforme
Subsystem of Nostoc-punctiforme (paromita98/RECONSTRUCTION-OF-GENOME-SCALE-METABOLIC-MODEL), a genome-scale metabolic model of Nostoc punctiforme. It holds 4 reactions and 4 genes.

1. 3-oxoadipate:NAD+ oxidoreductase, EC 1.3.1.32
   H+ + NADH + Maleylacetate -> NAD + 3-Oxoadipate  (cytosol)
   Genes: NC_010628_1_1438454_1439893 or NC_010628_1_5750483_5749086 or NC_010628_1_6551377_6552798
   KEGG R02988; MetaNetX MNXR107871

2. 3-oxoadipate:NADP+ oxidoreductase, EC 1.3.1.32
   H+ + NADPH + Maleylacetate -> NADP + 3-Oxoadipate  (cytosol)
   Genes: NC_010628_1_1438454_1439893 or NC_010628_1_5750483_5749086 or NC_010628_1_6551377_6552798
   KEGG R02989; MetaNetX MNXR107872

3. rxn03702, EC 1.8.5.7
   2 GSH + Tetrachlorohydroquinone <-> H+ + Oxidized glutathione + Cl- + 2,3,6-Trichlorohydroquinone  (cytosol)
   Genes: NC_010628_1_3385194_3384400
   KEGG R05402; MetaNetX MNXR109550

4. maleylacetate reductase, EC 1.3.1.32
   H+ + NADH + 5-Methylmaleylacetate -> NAD + 2-Methyl-3-oxoadipate  (cytosol)
   Genes: NC_010628_1_1438454_1439893 or NC_010628_1_5750483_5749086 or NC_010628_1_6551377_6552798